A KEGG organism pathway
Organism: Qingshengfaniella alkalisoli (Prokaryotes > Bacteria > Alphaproteobacteria > Qingshengfaniella)
Projected from a reference pathway through KEGG orthologs, so not all of it need apply to this organism.
Only part of this genome's gene assignments is listed here.

## Reaction sequence 1
Step 1: Acetyl-CoA + Oxaloacetate <=> Citrate. Citrate + CoA <=> Acetyl-CoA + H2O + Oxaloacetate (R00351, EC 2.3.3.1). Catalysed by citrate synthase: gltA (FPZ52_06120).
Step 2: Citrate => Isocitrate. Citrate <=> cis-Aconitate + H2O (R01325, EC 4.2.1.3). Catalysed by aconitate hydratase: acnA (FPZ52_04155). Then: Isocitrate <=> cis-Aconitate + H2O (R01900, EC 4.2.1.3). Catalysed by aconitate hydratase: acnA. Alternatively: Citrate <=> Isocitrate (R01324, EC 4.2.1.3). Catalysed by aconitate hydratase: acnA.
Step 3: Isocitrate => 2-Oxoglutarate. Isocitrate + NADP+ <=> Oxalosuccinate + NADPH + H+ (R01899, EC 1.1.1.42). Catalysed by isocitrate dehydrogenase: FPZ52_05990. Then: Oxalosuccinate <=> 2-Oxoglutarate + CO2 (R00268, EC 1.1.1.42). Catalysed by isocitrate dehydrogenase: FPZ52_05990. Alternatively: Isocitrate + NADP+ <=> 2-Oxoglutarate + CO2 + NADPH + H+ (R00267, EC 1.1.1.42). Catalysed by isocitrate dehydrogenase: FPZ52_05990.
Step 4: 2-Oxoglutarate + Enzyme N6-(lipoyl)lysine => [Dihydrolipoyllysine-residue succinyltransferase] S-succinyldihydrolipoyllysine. 2-Oxoglutarate + Thiamin diphosphate <=> 3-Carboxy-1-hydroxypropyl-ThPP + CO2 (R00621, EC 1.2.4.2). Catalysed by 2-oxoglutarate dehydrogenase E1 component: FPZ52_01320. Then: 3-Carboxy-1-hydroxypropyl-ThPP + Enzyme N6-(lipoyl)lysine <=> [Dihydrolipoyllysine-residue succinyltransferase] S-succinyldihydrolipoyllysine + Thiamin diphosphate (R03316, EC 1.2.4.2). Catalysed by 2-oxoglutarate dehydrogenase E1 component: FPZ52_01320. Alternatively: 2-Oxoglutarate + Enzyme N6-(lipoyl)lysine <=> [Dihydrolipoyllysine-residue succinyltransferase] S-succinyldihydrolipoyllysine + CO2 (R01700, EC 1.2.4.2). Catalysed by 2-oxoglutarate dehydrogenase E1 component: FPZ52_01320.
Step 5: [Dihydrolipoyllysine-residue succinyltransferase] S-succinyldihydrolipoyllysine => Succinyl-CoA + Enzyme N6-(dihydrolipoyl)lysine. Succinyl-CoA + Enzyme N6-(dihydrolipoyl)lysine <=> CoA + [Dihydrolipoyllysine-residue succinyltransferase] S-succinyldihydrolipoyllysine (R02570, EC 2.3.1.61). Catalysed by 2-oxoglutarate dehydrogenase E2 component (dihydrolipoamide succinyltransferase): odhB (FPZ52_01315).
Step 6: Enzyme N6-(dihydrolipoyl)lysine => Enzyme N6-(lipoyl)lysine. Enzyme N6-(dihydrolipoyl)lysine + NAD+ <=> Enzyme N6-(lipoyl)lysine + NADH + H+ (R07618, EC 1.8.1.4). Catalysed by dihydrolipoyl dehydrogenase: FPZ52_01305, lpdA (FPZ52_14720).
Step 7: Succinyl-CoA <=> Succinate. ATP + Succinate + CoA <=> ADP + Orthophosphate + Succinyl-CoA (R00405, EC 6.2.1.5). Catalysed by succinyl-CoA synthetase alpha subunit: sucD (FPZ52_01330); succinyl-CoA synthetase beta subunit: sucC (FPZ52_01335).
Step 8: Succinate <=> Fumarate. Quinone + Succinate <=> Hydroquinone + Fumarate (R02164, EC 1.3.5.1). Catalysed by succinate dehydrogenase flavoprotein subunit: FPZ52_01375; succinate dehydrogenase iron-sulfur subunit: FPZ52_01380; succinate dehydrogenase cytochrome b subunit: sdhC (FPZ52_01365); succinate dehydrogenase membrane anchor subunit: sdhD (FPZ52_01370).
Step 9: Fumarate <=> (S)-Malate. (S)-Malate <=> Fumarate + H2O (R01082, EC 4.2.1.2). Catalysed by fumarate hydratase, class II: fumC (FPZ52_05700).
Step 10: (S)-Malate <=> Oxaloacetate. (S)-Malate + NAD+ <=> Oxaloacetate + NADH + H+ (R00342, EC 1.1.1.37). Catalysed by malate dehydrogenase: mdh (FPZ52_01345).

## Reaction sequence 2
Step 1: Glycerone phosphate <=> D-Glyceraldehyde 3-phosphate. D-Glyceraldehyde 3-phosphate <=> Glycerone phosphate (R01015, EC 5.3.1.1). Catalysed by triosephosphate isomerase (TIM): FPZ52_05560.
Step 2: D-Glyceraldehyde 3-phosphate <=> 3-Phospho-D-glyceroyl phosphate. D-Glyceraldehyde 3-phosphate + Orthophosphate + NAD+ <=> 3-Phospho-D-glyceroyl phosphate + NADH + H+ (R01061, EC 1.2.1.12). Catalysed by glyceraldehyde 3-phosphate dehydrogenase (phosphorylating): FPZ52_03810, gap (FPZ52_05265), gap (FPZ52_05270).
Step 3: 3-Phospho-D-glyceroyl phosphate <=> 3-Phospho-D-glycerate. ATP + 3-Phospho-D-glycerate <=> ADP + 3-Phospho-D-glyceroyl phosphate (R01512, EC 2.7.2.3). Catalysed by phosphoglycerate kinase: FPZ52_03175.
Step 4: 3-Phospho-D-glycerate <=> 2-Phospho-D-glycerate. 2-Phospho-D-glycerate <=> 3-Phospho-D-glycerate (R01518, EC 5.4.2.11, 5.4.2.12). Catalysed by 2,3-bisphosphoglycerate-dependent phosphoglycerate mutase: FPZ52_13030; 2,3-bisphosphoglycerate-independent phosphoglycerate mutase: FPZ52_16350.
Step 5: 2-Phospho-D-glycerate <=> Phosphoenolpyruvate. 2-Phospho-D-glycerate <=> Phosphoenolpyruvate + H2O (R00658, EC 4.2.1.11). Catalysed by enolase 1/2/3: FPZ52_03555.
Step 6: Phosphoenolpyruvate => Pyruvate. ATP + Pyruvate <=> ADP + Phosphoenolpyruvate (R00200, EC 2.7.1.40). Catalysed by pyruvate kinase: pyk (FPZ52_02540).

## Reaction sequence 3
Step 1: D-Fructose 6-phosphate + D-Glyceraldehyde 3-phosphate <=> D-Erythrose 4-phosphate + D-Xylulose 5-phosphate (R01067, EC 2.2.1.1). Catalysed by transketolase: tkt (FPZ52_03205).
Step 2: D-Erythrose 4-phosphate + D-Fructose 6-phosphate <=> Sedoheptulose 7-phosphate + D-Glyceraldehyde 3-phosphate. Sedoheptulose 7-phosphate + D-Glyceraldehyde 3-phosphate <=> D-Erythrose 4-phosphate + D-Fructose 6-phosphate (R08575, EC 2.2.1.2). Catalysed by transaldolase: fsa (FPZ52_07840).
Step 3: Sedoheptulose 7-phosphate + D-Glyceraldehyde 3-phosphate <=> D-Ribose 5-phosphate + D-Xylulose 5-phosphate (R01641, EC 2.2.1.1). Catalysed by transketolase: tkt.
Step 4: D-Xylulose 5-phosphate <=> D-Ribulose 5-phosphate. D-Ribulose 5-phosphate <=> D-Xylulose 5-phosphate (R01529, EC 5.1.3.1). Catalysed by ribulose-phosphate 3-epimerase: FPZ52_10930.
Step 5: D-Ribulose 5-phosphate <=> D-Ribose 5-phosphate. D-Ribose 5-phosphate <=> D-Ribulose 5-phosphate (R01056, EC 5.3.1.6). Catalysed by ribose 5-phosphate isomerase A: rpiA (FPZ52_08090).

## Reaction sequence 4
Step 1: 3-Phospho-D-glycerate => 3-Phosphonooxypyruvate. 3-Phospho-D-glycerate + NAD+ <=> 3-Phosphonooxypyruvate + NADH + H+ (R01513, EC 1.1.1.95). Catalysed by D-3-phosphoglycerate dehydrogenase / 2-oxoglutarate reductase: FPZ52_10525, FPZ52_13100.
Step 2: 3-Phosphonooxypyruvate => O-Phospho-L-serine. O-Phospho-L-serine + 2-Oxoglutarate <=> 3-Phosphonooxypyruvate + L-Glutamate (R04173, EC 2.6.1.52). Catalysed by phosphoserine aminotransferase: FPZ52_10530.
Step 3: O-Phospho-L-serine => L-Serine. O-Phospho-L-serine + H2O <=> L-Serine + Orthophosphate (R00582, EC 3.1.3.3). Catalysed by phosphoserine phosphatase: serB (FPZ52_10600).

## Reaction sequence 5 (genes listed for only part of it)
Step 1: beta-D-Glucose 6-phosphate => D-Glucono-1,5-lactone 6-phosphate. beta-D-Glucose 6-phosphate + NADP+ <=> D-Glucono-1,5-lactone 6-phosphate + NADPH + H+ (R02736, EC 1.1.1.363, 1.1.1.49). Catalysed by glucose-6-phosphate 1-dehydrogenase: zwf (FPZ52_03540).
Step 2: D-Glucono-1,5-lactone 6-phosphate => 6-Phospho-D-gluconate. D-Glucono-1,5-lactone 6-phosphate + H2O <=> 6-Phospho-D-gluconate (R02035, EC 3.1.1.31). Catalysed by 6-phosphogluconolactonase: pgl (FPZ52_03545).
Step 3: 6-Phospho-D-gluconate => 2-Dehydro-3-deoxy-6-phospho-D-gluconate. Reaction R02036.
Step 4: 2-Dehydro-3-deoxy-6-phospho-D-gluconate <=> D-Glyceraldehyde 3-phosphate + Pyruvate (R05605, EC 4.1.2.14). Catalysed by 2-dehydro-3-deoxyphosphogluconate aldolase / (4S)-4-hydroxy-2-oxoglutarate aldolase: eda (FPZ52_06815).

## Reaction sequence 6
Step 1: Propanoyl-CoA => (S)-Methylmalonyl-CoA. ATP + Propanoyl-CoA + HCO3- <=> ADP + Orthophosphate + (S)-Methylmalonyl-CoA (R01859, EC 6.4.1.3). Catalysed by propionyl-CoA carboxylase alpha subunit: accC (FPZ52_08015); propionyl-CoA carboxylase beta subunit: FPZ52_08045.
Step 2: (S)-Methylmalonyl-CoA => (R)-Methylmalonyl-CoA. (R)-Methylmalonyl-CoA <=> (S)-Methylmalonyl-CoA (R02765, EC 5.1.99.1). Catalysed by methylmalonyl-CoA/ethylmalonyl-CoA epimerase: mce (FPZ52_09535).
Step 3: (R)-Methylmalonyl-CoA <=> Succinyl-CoA (R00833, EC 5.4.99.2). Catalysed by methylmalonyl-CoA mutase: scpA (FPZ52_08005).

## Reaction sequence 7 (genes listed for only part of it)
Step 1: CO2 + D-Ribulose 1,5-bisphosphate => 3-Phospho-D-glycerate. Reaction R00024.
Step 2: 3-Phospho-D-glycerate <=> 3-Phospho-D-glyceroyl phosphate. Reaction R01512 (FPZ52_03175), as in step 3 of reaction sequence 2.
Step 3: 3-Phospho-D-glyceroyl phosphate <=> D-Glyceraldehyde 3-phosphate. Reaction R01061 (FPZ52_03810, gap), as in step 2 of reaction sequence 2.
Step 4: D-Glyceraldehyde 3-phosphate <=> Glycerone phosphate. Reaction R01015 (FPZ52_05560), as in step 1 of reaction sequence 2.
Step 5: D-Glyceraldehyde 3-phosphate + Glycerone phosphate <=> D-Fructose 1,6-bisphosphate. D-Fructose 1,6-bisphosphate <=> Glycerone phosphate + D-Glyceraldehyde 3-phosphate (R01068, EC 4.1.2.13). Catalysed by fructose-bisphosphate aldolase, class I: FPZ52_03170.
Step 6: D-Fructose 1,6-bisphosphate => D-Fructose 6-phosphate. D-Fructose 1,6-bisphosphate + H2O <=> D-Fructose 6-phosphate + Orthophosphate (R00762, EC 3.1.3.11). Catalysed by fructose-1,6-bisphosphatase II / sedoheptulose-1,7-bisphosphatase: glpX (FPZ52_03920).
Step 7: D-Fructose 6-phosphate + D-Glyceraldehyde 3-phosphate <=> D-Erythrose 4-phosphate + D-Xylulose 5-phosphate. Reaction R01067 (tkt), as in step 1 of reaction sequence 3.
Step 8: D-Erythrose 4-phosphate + Glycerone phosphate => Sedoheptulose 1,7-bisphosphate. Sedoheptulose 1,7-bisphosphate <=> Glycerone phosphate + D-Erythrose 4-phosphate (R01829, EC 4.1.2.13). Catalysed by fructose-bisphosphate aldolase, class I: FPZ52_03170.
Step 9: From the product of step 7: D-Erythrose 4-phosphate + D-Fructose 6-phosphate <=> Sedoheptulose 7-phosphate + D-Glyceraldehyde 3-phosphate. Reaction R08575 (fsa), as in step 2 of reaction sequence 3.
Step 10: From the product of step 8: Sedoheptulose 1,7-bisphosphate => Sedoheptulose 7-phosphate. Sedoheptulose 1,7-bisphosphate + H2O <=> Sedoheptulose 7-phosphate + Orthophosphate (R01845, EC 3.1.3.11, 3.1.3.37). Catalysed by fructose-1,6-bisphosphatase II / sedoheptulose-1,7-bisphosphatase: glpX.
Step 11: Sedoheptulose 7-phosphate + D-Glyceraldehyde 3-phosphate <=> D-Ribose 5-phosphate + D-Xylulose 5-phosphate. Reaction R01641 (tkt), as in step 3 of reaction sequence 3.
Step 12: D-Ribose 5-phosphate <=> D-Ribulose 5-phosphate. Reaction R01056 (rpiA), as in step 5 of reaction sequence 3.
Step 13: From the product of step 11: D-Xylulose 5-phosphate <=> D-Ribulose 5-phosphate. Reaction R01529 (FPZ52_10930), as in step 4 of reaction sequence 3.
Step 14: D-Ribulose 5-phosphate => D-Ribulose 1,5-bisphosphate. Reaction R01523.

## Reaction sequence 8 (genes listed for only part of it)
Step 1: beta-D-Glucose 6-phosphate => D-Glucono-1,5-lactone 6-phosphate. Reaction R02736 (zwf), as in step 1 of reaction sequence 5. Alternatively: beta-D-Glucose 6-phosphate + NAD+ <=> D-Glucono-1,5-lactone 6-phosphate + NADH + H+ (R10907, EC 1.1.1.363). Catalysed by glucose-6-phosphate 1-dehydrogenase: zwf.
Step 2: D-Glucono-1,5-lactone 6-phosphate => 6-Phospho-D-gluconate. Reaction R02035 (pgl), as in step 2 of reaction sequence 5.
Step 3: 6-Phospho-D-gluconate => D-Ribulose 5-phosphate. Reaction R01528 or R10221.
Step 4: D-Ribulose 5-phosphate <=> D-Xylulose 5-phosphate. Reaction R01529 (FPZ52_10930), as in step 4 of reaction sequence 3.
Step 5: From the product of step 3: D-Ribulose 5-phosphate <=> D-Ribose 5-phosphate. Reaction R01056 (rpiA), as in step 5 of reaction sequence 3.
Step 6: D-Ribose 5-phosphate + D-Xylulose 5-phosphate <=> Sedoheptulose 7-phosphate + D-Glyceraldehyde 3-phosphate. Reaction R01641 (tkt), as in step 3 of reaction sequence 3.
Step 7: Sedoheptulose 7-phosphate + D-Glyceraldehyde 3-phosphate <=> D-Erythrose 4-phosphate + D-Fructose 6-phosphate. Reaction R08575 (fsa), as in step 2 of reaction sequence 3.
Step 8: D-Erythrose 4-phosphate + D-Xylulose 5-phosphate <=> D-Fructose 6-phosphate + D-Glyceraldehyde 3-phosphate. Reaction R01067 (tkt), as in step 1 of reaction sequence 3.
Step 9: D-Fructose 6-phosphate <=> alpha-D-Glucose 6-phosphate. alpha-D-Glucose 6-phosphate <=> D-Fructose 6-phosphate (R13199, EC 5.3.1.9). Catalysed by glucose-6-phosphate isomerase: FPZ52_03550.
Step 10: alpha-D-Glucose 6-phosphate <=> beta-D-Glucose 6-phosphate (R02739, EC 5.3.1.9). Catalysed by glucose-6-phosphate isomerase: FPZ52_03550.

## Reaction sequence 9 (genes listed for only part of it)
Step 1: Glycine => L-Serine. 5,10-Methylenetetrahydrofolate + Glycine + H2O <=> Tetrahydrofolate + L-Serine (R00945, EC 2.1.2.1). Catalysed by glycine hydroxymethyltransferase: FPZ52_02115.
Step 2: L-Serine => Hydroxypyruvate. L-Serine + Glyoxylate <=> Hydroxypyruvate + Glycine (R00588, EC 2.6.1.45). Catalysed by alanine-glyoxylate transaminase / serine-glyoxylate transaminase / serine-pyruvate transaminase: FPZ52_03790, FPZ52_08670.
Step 3: Hydroxypyruvate => D-Glycerate. Reaction R01388.
Step 4: D-Glycerate => 2-Phospho-D-glycerate. D-Glycerate + ATP <=> 2-Phospho-D-glycerate + ADP (R08572, EC 2.7.1.165). Catalysed by glycerate 2-kinase: FPZ52_18050.
Step 5: 2-Phospho-D-glycerate <=> Phosphoenolpyruvate. Reaction R00658 (FPZ52_03555), as in step 5 of reaction sequence 2.
Step 6: Phosphoenolpyruvate => Oxaloacetate. Reaction R00345.
Step 7: Oxaloacetate <=> (S)-Malate. Reaction R00342 (mdh), as in step 10 of reaction sequence 1.
Step 8: (S)-Malate => L-Malyl-CoA. Reaction R01256.
Step 9: L-Malyl-CoA <=> Glyoxylate. Reaction R00473.
Step 10: Glyoxylate => Glycine. Reaction R00588 (FPZ52_03790, FPZ52_08670), as in step 2 of reaction sequence 9.

## Further reactions
- Acetyl-CoA => Malonyl-CoA. ATP + Acetyl-CoA + HCO3- <=> ADP + Orthophosphate + Malonyl-CoA (R00742, EC 6.4.1.2). Catalysed by acetyl-CoA carboxylase, biotin carboxylase subunit: accC (FPZ52_02000); acetyl-CoA carboxylase carboxyl transferase subunit alpha: FPZ52_06020; acetyl-CoA carboxylase carboxyl transferase subunit beta: FPZ52_10035; acetyl-CoA carboxylase biotin carboxyl carrier protein: accB (FPZ52_02005).
- 3-Hydroxypropionyl-CoA => Propenoyl-CoA. 3-Hydroxypropionyl-CoA <=> Propenoyl-CoA + H2O (R03045, EC 4.2.1.17). Catalysed by 3-hydroxyacyl-CoA dehydrogenase / enoyl-CoA hydratase / 3-hydroxybutyryl-CoA epimerase: FPZ52_02175, FPZ52_15545.
- 3-Methylfumaryl-CoA => (3S)-Citramalyl-CoA. 3-Methylfumaryl-CoA + H2O <=> (3S)-Citramalyl-CoA (R09282, EC 4.2.1.153). Catalysed by 3-methylfumaryl-CoA hydratase: FPZ52_16960.
- Crotonoyl-CoA <=> (S)-3-Hydroxybutanoyl-CoA. (S)-3-Hydroxybutanoyl-CoA <=> Crotonoyl-CoA + H2O (R03026, EC 4.2.1.17). Catalysed by 3-hydroxyacyl-CoA dehydrogenase / enoyl-CoA hydratase / 3-hydroxybutyryl-CoA epimerase: FPZ52_02175, FPZ52_15545.
- (S)-3-Hydroxybutanoyl-CoA <=> Acetoacetyl-CoA. (S)-3-Hydroxybutanoyl-CoA + NAD+ <=> Acetoacetyl-CoA + NADH + H+ (R01975, EC 1.1.1.35). Catalysed by 3-hydroxyacyl-CoA dehydrogenase / enoyl-CoA hydratase / 3-hydroxybutyryl-CoA epimerase: FPZ52_02175, FPZ52_15545.
- Acetoacetyl-CoA <=> Acetyl-CoA. 2 Acetyl-CoA <=> CoA + Acetoacetyl-CoA (R00238, EC 2.3.1.9). Catalysed by acetyl-CoA C-acetyltransferase: FPZ52_02185, FPZ52_02445, FPZ52_08390, FPZ52_15550.
- (2S)-Ethylmalonyl-CoA <=> (2R)-Ethylmalonyl-CoA (R09979, EC 5.1.99.1). Catalysed by methylmalonyl-CoA/ethylmalonyl-CoA epimerase: mce.
- Pyruvate => Oxaloacetate. ATP + Pyruvate + HCO3- <=> ADP + Orthophosphate + Oxaloacetate (R00344, EC 6.4.1.1). Catalysed by pyruvate carboxylase: FPZ52_03030.
- alpha-D-Glucose => alpha-D-Glucose 6-phosphate. ATP + alpha-D-Glucose <=> ADP + alpha-D-Glucose 6-phosphate (R01786, EC 2.7.1.2). Catalysed by glucokinase: FPZ52_03235.
- Glyoxylate + L-Glutamate => 2-Oxoglutarate + Glycine. Glycine + 2-Oxoglutarate <=> Glyoxylate + L-Glutamate (R00372, EC 2.6.1.44). Catalysed by alanine-glyoxylate transaminase / serine-glyoxylate transaminase / serine-pyruvate transaminase: FPZ52_03790, FPZ52_08670.
- Glyoxylate => Glycine. L-Alanine + Glyoxylate <=> Pyruvate + Glycine (R00369, EC 2.6.1.44). Catalysed by alanine-glyoxylate transaminase / serine-glyoxylate transaminase / serine-pyruvate transaminase: FPZ52_03790, FPZ52_08670.
- Glycine => Ammonia. Glycine + Tetrahydrofolate + NAD+ <=> 5,10-Methylenetetrahydrofolate + Ammonia + CO2 + NADH + H+ (R01221, EC 1.4.1.27). Catalysed by dihydrolipoyl dehydrogenase: FPZ52_01305, lpdA.
- Acetate => Acetyl-CoA. ATP + Acetate + CoA <=> AMP + Diphosphate + Acetyl-CoA (R00235, EC 6.2.1.1). Catalysed by acetyl-CoA synthetase: acs (FPZ52_02025), FPZ52_07495.
- 10-Formyltetrahydrofolate => 5,10-Methenyltetrahydrofolate. 5,10-Methenyltetrahydrofolate + H2O <=> 10-Formyltetrahydrofolate + H+ (R01655, EC 3.5.4.9). Catalysed by methylenetetrahydrofolate dehydrogenase (NADP+) / methenyltetrahydrofolate cyclohydrolase: folD (FPZ52_07750).
- 5,10-Methenyltetrahydrofolate => 5,10-Methylenetetrahydrofolate. 5,10-Methylenetetrahydrofolate + NADP+ <=> 5,10-Methenyltetrahydrofolate + NADPH (R01220, EC 1.5.1.5). Catalysed by methylenetetrahydrofolate dehydrogenase (NADP+) / methenyltetrahydrofolate cyclohydrolase: folD.
- 5,10-Methylenetetrahydrofolate => 5-Methyltetrahydrofolate. 5-Methyltetrahydrofolate + NAD+ <=> 5,10-Methylenetetrahydrofolate + NADH + H+ (R07168, EC 1.5.1.54). Catalysed by methylenetetrahydrofolate reductase (NADH): metF (FPZ52_02925).
- 3-Oxopropanoate => Acetyl-CoA. 3-Oxopropanoate + CoA + NAD+ <=> Acetyl-CoA + CO2 + NADH + H+ (R00705, EC 1.2.1.18, 1.2.1.27). Catalysed by malonate-semialdehyde dehydrogenase (acetylating) / methylmalonate-semialdehyde dehydrogenase: FPZ52_14700.
- 3-Oxopropanoate => Acetyl-CoA. 3-Oxopropanoate + CoA + NADP+ <=> Acetyl-CoA + CO2 + NADPH + H+ (R00706, EC 1.2.1.18). Catalysed by malonate-semialdehyde dehydrogenase (acetylating) / methylmalonate-semialdehyde dehydrogenase: FPZ52_14700.
- Oxaloacetate => Phosphoenolpyruvate. ATP + Oxaloacetate <=> ADP + Phosphoenolpyruvate + CO2 (R00341, EC 4.1.1.49). Catalysed by phosphoenolpyruvate carboxykinase (ATP): FPZ52_00630.
- (S)-Malate <=> Pyruvate + CO2. (S)-Malate + NADP+ <=> Pyruvate + CO2 + NADPH + H+ (R00216, EC 1.1.1.40). Catalysed by malate dehydrogenase (oxaloacetate-decarboxylating)(NADP+): FPZ52_02130, FPZ52_10465.
- Dihydrolipoylprotein => Lipoylprotein. Dihydrolipoylprotein + NAD+ <=> Lipoylprotein + NADH + H+ (R03815, EC 1.8.1.4). Catalysed by dihydrolipoyl dehydrogenase: FPZ52_01305, lpdA.
- L-Serine => O-Acetyl-L-serine. L-Serine + Acetyl-CoA <=> O-Acetyl-L-serine + CoA (R00586, EC 2.3.1.30). Catalysed by serine O-acetyltransferase: FPZ52_13935.
- 2-Oxoglutarate <=> L-Glutamate. L-Glutamate + NADP+ + H2O <=> 2-Oxoglutarate + Ammonia + NADPH + H+ (R00248, EC 1.4.1.3). Catalysed by glutamate dehydrogenase (NAD(P)+): FPZ52_03940.
- (Z)-But-2-ene-1,2,3-tricarboxylate <=> (2S,3R)-3-Hydroxybutane-1,2,3-tricarboxylate. (2S,3R)-3-Hydroxybutane-1,2,3-tricarboxylate <=> (Z)-But-2-ene-1,2,3-tricarboxylate + H2O (R04425, EC 4.2.1.99). Catalysed by aconitate hydratase A / 2-methylisocitrate dehydratase: acnA.
- Pyruvate => Acetyl-CoA. Pyruvate + CoA + NAD+ <=> Acetyl-CoA + CO2 + NADH + H+ (R00209, EC 1.2.1.104). Catalysed by pyruvate dehydrogenase E1 component: aceE (FPZ52_14730); dihydrolipoyl dehydrogenase: FPZ52_01305, lpdA; pyruvate dehydrogenase E2 component (dihydrolipoyllysine-residue acetyltransferase): aceF (FPZ52_14725).
- (S)-3-Hydroxybutanoyl-CoA <=> Acetoacetyl-CoA. (S)-3-Hydroxybutanoyl-CoA + NADP+ <=> Acetoacetyl-CoA + NADPH + H+ (R01976, EC 1.1.1.157). Catalysed by 3-hydroxybutyryl-CoA dehydrogenase: FPZ52_00665, FPZ52_13205.
- 2-Oxoglutarate => Succinyl-CoA. 2-Oxoglutarate + CoA + NAD+ <=> Succinyl-CoA + CO2 + NADH + H+ (R08549, EC 1.2.1.105). Catalysed by 2-oxoglutarate dehydrogenase E1 component: FPZ52_01320; dihydrolipoyl dehydrogenase: FPZ52_01305, lpdA; 2-oxoglutarate dehydrogenase E2 component (dihydrolipoamide succinyltransferase): odhB.
- alpha-D-Glucose 6-phosphate <=> beta-D-Fructose 6-phosphate (R02740, EC 5.3.1.9). Catalysed by glucose-6-phosphate isomerase: FPZ52_03550.
- L-Serine => Ammonia + Pyruvate. L-Serine <=> Pyruvate + Ammonia (R00220, EC 4.3.1.19). Catalysed by threonine dehydratase: FPZ52_02790, FPZ52_10785, eutB (FPZ52_11015), ilvA (FPZ52_17295).
- Ammonia => Carbamoyl phosphate. ATP + Ammonia + HCO3- <=> ADP + Carbamoyl phosphate + H2O (R00150, EC 2.7.2.2). Catalysed by carbamate kinase: arcC (FPZ52_15930).
- Formate => CO2. Formate + NAD+ <=> H+ + CO2 + NADH (R00519, EC 1.17.1.9). Catalysed by formate dehydrogenase major subunit: FPZ52_00170, FPZ52_09270; formate dehydrogenase iron-sulfur subunit: FPZ52_09275; formate dehydrogenase subunit gamma: FPZ52_09280; formate dehydrogenase beta subunit: FPZ52_05460.
- Formaldehyde => Formate. S-Formylglutathione + H2O <=> Formate + Glutathione (R00527, EC 3.1.2.12). Catalysed by S-formylglutathione hydrolase: fghA (FPZ52_09170).
- Formaldehyde => Formate. S-(Hydroxymethyl)glutathione + NAD+ <=> S-Formylglutathione + NADH + H+ (R06983, EC 1.1.1.284). Catalysed by S-(hydroxymethyl)glutathione dehydrogenase / alcohol dehydrogenase: FPZ52_09195.

Name of this pathway: Carbon metabolism - Qingshengfaniella alkalisoli
KEGG pathway lit01200
Class: Pathway map

## Modules complete in this genome
- Serine biosynthesis, glycerate-3P => serine (M00020)
- Cysteine biosynthesis, serine => cysteine (M00021)
- Citrate cycle, first carbon oxidation, oxaloacetate => 2-oxoglutarate (M00010)
- Citrate cycle, second carbon oxidation, 2-oxoglutarate => oxaloacetate (M00011)
- Glyoxylate cycle (M00012)
- Glycolysis, core module involving three-carbon compounds (M00002)
- Pentose phosphate pathway, non-oxidative phase, fructose-6P => ribose-5P (M00007)
- Entner-Doudoroff pathway, glucose-6P => glyceraldehyde-3P + pyruvate (M00008)
- Citrate cycle (TCA cycle, Krebs cycle) (M00009)
- Propanoyl-CoA metabolism, propanoyl-CoA => succinyl-CoA (M00741)
- Pyruvate oxidation, pyruvate => acetyl-CoA (M00307)
